1841867.273 (emmamglass/ProbioticsAndWomensHealth): Tryptophan metabolism
Organism: Merdimmobilis hominis
5 reactions and 4 genes.
The model file names no subsystems; reactions are grouped by the subsystem or pathway that their identifiers have in BiGG, VMH, KEGG or MetaCyc, so a group may be only a fragment of its pathway.
The model names genes by KEGG entries, such as dfl:DFE_0046. These are probably homologs, not this organism's own genes.

1. Acetyl-CoA:aralkylamine N-acetyltransferase, EC 2.3.1.87
   Serotonin + Acetyl-CoA => N-Acetylserotonin + CoA + H+  (cytosol)
   Genes: dfl:DFE_0046

2. Indole Acetamide Hydrolase, EC 3.5.1.4
   Indole-3-acetamide + H2O => Indoleacetate + NH3  (cytosol)
   Genes: lagg:B0E33_10030

3. Indole-3-acetaldehyde:NAD+ oxidoreductase, EC 1.2.1.3
   Indoleacetaldehyde + H2O + NAD <=> NADH + 2 H+ + Indoleacetate  (cytosol)
   Genes: css:Cst_c21730

4. 5-Hydroxyindoleacetaldehyde:NAD+ oxidoreductase, EC 1.2.1.3
   5-Hydroxyindoleacetaldehyde + H2O + NAD <=> 5-Hydroxyindoleacetate + NADH + 2 H+  (cytosol)
   Genes: css:Cst_c21730

5. Hydorogen-peroxide:hydrogen-peroxide oxidoreductase, EC 1.11.1.21, 1.11.1.6
   2 3-Hydroxyanthranilate + 4 O2 => 2 O2- + Cinnavalininate + 2 H2O2 + 2 H+  (cytosol)
   Genes: cpas:Clopa_0741

Genes: dfl:DFE_0046, lagg:B0E33_10030, css:Cst_c21730, cpas:Clopa_0741